One subsystem of Post-synaptic neuron GSMM (SchroederLabWSU/ecMMU1868-TPS), a genome-scale metabolic model of Mus musculus: 46 reactions and 29 genes.

1. Glyoxylate oxidase
   Glyoxylate + H2O + NAD+ + 0.0221931 prot_A0A1B0GQX5 → 2 H+ + NADH + Oxalate  (cytoplasm)
   Genes: Ldha

2. Glyoxylate oxidase
   Glyoxylate + H2O + NAD+ + 0.735765 prot_A0A140LHE8 → 2 H+ + NADH + Oxalate  (cytoplasm)
   Genes: Uevld

3. Glyoxylate oxidase
   Glyoxylate + H2O + NAD+ + 0.0212487 prot_A0A0N4SVV8 + 0.0221931 prot_A0A1B0GQX5 → 2 H+ + NADH + Oxalate  (cytoplasm)
   Genes: Ldhb and Ldha

4. Glyoxylate oxidase
   Glyoxylate + H2O + NAD+ + 0.00960148 prot_Q7TNG8 → 2 H+ + NADH + Oxalate  (cytoplasm)
   Genes: Ldhd

5. Glyoxylate oxidase
   Glyoxylate + H2O + NAD+ + 0.0422433 prot_Q8BVP2 → 2 H+ + NADH + Oxalate  (cytoplasm)
   Genes: Ldhal6b

6. Glyoxylate oxidase
   Glyoxylate + H2O + NAD+ + 0.0212487 prot_A0A0N4SVV8 → 2 H+ + NADH + Oxalate  (cytoplasm)
   Genes: Ldhb

7. Glyoxylate oxidase
   Glyoxylate + H2O + NAD+ + 0.0252944 prot_D3YVR7 → 2 H+ + NADH + Oxalate  (cytoplasm)
   Genes: Ldhc

8. Glycolate dehydrogenase (NADP), EC 1.1.1.79
   Glyoxylate + H+ + NADPH + 816.787 prot_B0R075 → Glycolate + NADP+  (cytoplasm)
   Genes: Grhpr

9. Glycolate dehydrogenase (NADP), mitochondrial, EC 1.1.1.79
   Glyoxylate [mitochondrion] + H+ [mitochondrion] + NADPH [mitochondrion] + 0.910841 prot_standard [cytoplasm] → Glycolate [mitochondrion] + NADP+ [mitochondrion]

10. (S)-2-hydroxy-acid oxidase, EC 1.1.3.15
   Glycolate [peroxisome] + Oxygen [peroxisome] + 0.344311 prot_Q3UNU6 [cytoplasm] → Glyoxylate [peroxisome] + Hydrogen Peroxide [peroxisome]
   Genes: Hao2

11. Glyoxylate oxidase, peroxisomal, EC 1.2.3.5
   Glyoxylate [peroxisome] + H2O [peroxisome] + Oxygen [peroxisome] + 13.7219 prot_Q3UEE8 [cytoplasm] → Hydrogen Peroxide [peroxisome] + H+ [peroxisome] + Oxalate [peroxisome]
   Genes: Hao1

12. Glyoxylate oxidase, peroxisomal, EC 1.2.3.5
   Glyoxylate [peroxisome] + H2O [peroxisome] + Oxygen [peroxisome] + 12.9428 prot_Q3UNU6 [cytoplasm] → Hydrogen Peroxide [peroxisome] + H+ [peroxisome] + Oxalate [peroxisome]
   Genes: Hao2

13. (S)-2-hydroxy-acid oxidase, EC 1.1.3.15
   Glycolate [peroxisome] + Oxygen [peroxisome] + 0.365037 prot_Q3UEE8 [cytoplasm] → Glyoxylate [peroxisome] + Hydrogen Peroxide [peroxisome]
   Genes: Hao1

14. Hydroxypyruvate decarboxylase, EC 4.1.1.40
   H+ + 3-Hydroxypyruvate + 0.910841 prot_standard → CO2 + Glycolaldehyde  (cytoplasm)

15. D-Fructose 1-phosphate D-glyceraldehyde-3-phosphate-lyase (reversible), EC 4.1.2.19
   Dihydroxyacetone Phosphate + Glycolaldehyde + 6266.67 prot_A6ZI44 → D-Xylulose 1-Phosphate  (cytoplasm)
   Genes: Aldoa

16. D-Fructose 1-phosphate D-glyceraldehyde-3-phosphate-lyase, EC 4.1.2.19
   0.209939 prot_A6ZI44 + D-Xylulose 1-Phosphate → Dihydroxyacetone Phosphate + Glycolaldehyde  (cytoplasm)
   Genes: Aldoa

17. D-Fructose 1-phosphate D-glyceraldehyde-3-phosphate-lyase (reversible), EC 4.1.2.19
   Dihydroxyacetone Phosphate + Glycolaldehyde + 5489.03 prot_Q3TJ66 → D-Xylulose 1-Phosphate  (cytoplasm)
   Genes: Aldob

18. D-Fructose 1-phosphate D-glyceraldehyde-3-phosphate-lyase, EC 4.1.2.19
   0.183887 prot_Q3TJ66 + D-Xylulose 1-Phosphate → Dihydroxyacetone Phosphate + Glycolaldehyde  (cytoplasm)
   Genes: Aldob

19. D-Fructose 1-phosphate D-glyceraldehyde-3-phosphate-lyase (reversible), EC 4.1.2.19
   Dihydroxyacetone Phosphate + Glycolaldehyde + 5471.53 prot_P05063 → D-Xylulose 1-Phosphate  (cytoplasm)
   Genes: Aldoc

20. D-Fructose 1-phosphate D-glyceraldehyde-3-phosphate-lyase, EC 4.1.2.19
   0.183301 prot_P05063 + D-Xylulose 1-Phosphate → Dihydroxyacetone Phosphate + Glycolaldehyde  (cytoplasm)
   Genes: Aldoc

21. Glycolaldehyde dehydrogenase, EC 1.2.1.21
   Glycolaldehyde + H2O + NAD+ + 0.486927 prot_B7ZN13 → Glycolate + 2 H+ + NADH  (cytoplasm)
   Genes: Aldh3a1

22. Glycolaldehyde dehydrogenase, EC 1.2.1.21
   Glycolaldehyde + H2O + NAD+ + 3.24983 prot_Q3UIA4 → Glycolate + 2 H+ + NADH  (cytoplasm)
   Genes: Aldh1a3

23. Glycolaldehyde dehydrogenase, EC 1.2.1.21
   Glycolaldehyde + H2O + NAD+ + 12.3919 prot_A7VL18 → Glycolate + 2 H+ + NADH  (cytoplasm)
   Genes: Aldh9a1

24. Glycolaldehyde dehydrogenase, EC 1.2.1.21
   Glycolaldehyde + H2O + NAD+ + 3.27697 prot_Q62148 → Glycolate + 2 H+ + NADH  (cytoplasm)
   Genes: Aldh1a2

25. Glycolaldehyde dehydrogenase, EC 1.2.1.21
   Glycolaldehyde + H2O + NAD+ + 5.12172 prot_B1ATI0 → Glycolate + 2 H+ + NADH  (cytoplasm)
   Genes: Aldh3a2

26. Glycolaldehyde dehydrogenase, EC 1.2.1.21
   Glycolaldehyde + H2O + NAD+ + 0.630674 prot_A0A087WS45 → Glycolate + 2 H+ + NADH  (cytoplasm)
   Genes: Aldh3b3

27. Glycolaldehyde dehydrogenase, EC 1.2.1.21
   Glycolaldehyde + H2O + NAD+ + 12.2646 prot_E9Q3E1 → Glycolate + 2 H+ + NADH  (cytoplasm)
   Genes: Aldh3b2

28. Glycolaldehyde dehydrogenase, EC 1.2.1.21
   Glycolaldehyde + H2O + NAD+ + 1.68194 prot_Q3TX25 → Glycolate + 2 H+ + NADH  (cytoplasm)
   Genes: Aldh3b1

29. Glycolaldehyde dehydrogenase, EC 1.2.1.21
   Glycolaldehyde + H2O + NAD+ + 12.6083 prot_P24549 → Glycolate + 2 H+ + NADH  (cytoplasm)
   Genes: Aldh1a1

30. Glycolaldehyde dehydrogenase, EC 1.2.1.21
   Glycolaldehyde + H2O + NAD+ + 3.11991 prot_E9Q1G1 → Glycolate + 2 H+ + NADH  (cytoplasm)
   Genes: Aldh7a1

31. Hydroxypyruvate decarboxylase, mitochondria, EC 4.1.1.40
   H+ [mitochondrion] + 3-Hydroxypyruvate [mitochondrion] + 0.910841 prot_standard [cytoplasm] → CO2 [mitochondrion] + Glycolaldehyde [mitochondrion]

32. Glycolaldehyde dehydrogenase, mitochondrial, EC 1.2.1.21
   Glycolaldehyde [mitochondrion] + H2O [mitochondrion] + NAD+ [mitochondrion] + 1.7579 prot_A0A1Y7VJ32 [cytoplasm] → Glycolate [mitochondrion] + 2 H+ [mitochondrion] + NADH [mitochondrion]
   Genes: Aldh6a1

33. Glycolaldehyde dehydrogenase, mitochondrial, EC 1.2.1.21
   Glycolaldehyde [mitochondrion] + H2O [mitochondrion] + NAD+ [mitochondrion] + 0.225314 prot_B2RS41 [cytoplasm] → Glycolate [mitochondrion] + 2 H+ [mitochondrion] + NADH [mitochondrion]
   Genes: Aldh5a1

34. Glycolaldehyde dehydrogenase, mitochondrial, EC 1.2.1.21
   Glycolaldehyde [mitochondrion] + H2O [mitochondrion] + NAD+ [mitochondrion] + 0.113814 prot_Q6P9Q7 [cytoplasm] → Glycolate [mitochondrion] + 2 H+ [mitochondrion] + NADH [mitochondrion]
   Genes: Aldh4a1

35. Glycolaldehyde dehydrogenase, mitochondrial, EC 1.2.1.21
   Glycolaldehyde [mitochondrion] + H2O [mitochondrion] + NAD+ [mitochondrion] + 3.85007 prot_D3Z0B4 [cytoplasm] → Glycolate [mitochondrion] + 2 H+ [mitochondrion] + NADH [mitochondrion]
   Genes: Aldh18a1

36. Glycolaldehyde dehydrogenase, mitochondrial, EC 1.2.1.21
   Glycolaldehyde [mitochondrion] + H2O [mitochondrion] + NAD+ [mitochondrion] + 0.115055 prot_A0A0G2JF60 [cytoplasm] → Glycolate [mitochondrion] + 2 H+ [mitochondrion] + NADH [mitochondrion]
   Genes: Aldh2

37. Glycolaldehyde dehydrogenase, mitochondrial, EC 1.2.1.21
   Glycolaldehyde [mitochondrion] + H2O [mitochondrion] + NAD+ [mitochondrion] + 13.3225 prot_Q9CZS1 [cytoplasm] → Glycolate [mitochondrion] + 2 H+ [mitochondrion] + NADH [mitochondrion]
   Genes: Aldh1b1

38. Hydroxypyruvate Reductase (NADH)
   3 H+ + 2 3-Hydroxypyruvate + NADH + 0.0252944 prot_D3YVR7 → 2 (S)-Glycerate + NAD+  (cytoplasm)
   Genes: Ldhc

39. Hydroxypyruvate Reductase (NADH)
   3 H+ + 2 3-Hydroxypyruvate + NADH + 0.00960148 prot_Q7TNG8 → 2 (S)-Glycerate + NAD+  (cytoplasm)
   Genes: Ldhd

40. Hydroxypyruvate Reductase (NADH)
   3 H+ + 2 3-Hydroxypyruvate + NADH + 0.0212487 prot_A0A0N4SVV8 → 2 (S)-Glycerate + NAD+  (cytoplasm)
   Genes: Ldhb

41. Hydroxypyruvate Reductase (NADH)
   3 H+ + 2 3-Hydroxypyruvate + NADH + 0.0422433 prot_Q8BVP2 → 2 (S)-Glycerate + NAD+  (cytoplasm)
   Genes: Ldhal6b

42. Hydroxypyruvate Reductase (NADH)
   3 H+ + 2 3-Hydroxypyruvate + NADH + 0.0221931 prot_A0A1B0GQX5 → 2 (S)-Glycerate + NAD+  (cytoplasm)
   Genes: Ldha

43. Hydroxypyruvate Reductase (NADH)
   3 H+ + 2 3-Hydroxypyruvate + NADH + 0.0212487 prot_A0A0N4SVV8 + 0.0221931 prot_A0A1B0GQX5 → 2 (S)-Glycerate + NAD+  (cytoplasm)
   Genes: Ldhb and Ldha

44. Hydroxypyruvate reductase (NADPH), EC 1.1.1.79, 1.1.1.81
   H+ + 3-Hydroxypyruvate + NADPH + 79.2663 prot_B0R075 → D-Glycerate + NADP+  (cytoplasm)
   Genes: Grhpr

45. Glycerate kinase, EC 2.7.1.165, 2.7.1.31
   ATP + D-Glycerate + 0.910841 prot_standard → 2-Phospho-D-Glycerate + ADP + H+  (cytoplasm)

46. Ketohexokinase (D-xylulose)
   ATP + 1.32296 prot_Q9CPP1 + D-Xylulose → ADP + H+ + D-Xylulose 1-Phosphate  (cytoplasm)
   Genes: Khk

Subsystem: Glyoxylate and dicarboxylate metabolism